One subsystem of Ps_carveme (anteakorade/fuso), a genome-scale metabolic model of an organism or community that the file does not name: 52 reactions and 26 genes.
The model file names no subsystems; reactions are grouped by the subsystem or pathway that their identifiers have in BiGG, VMH, KEGG or MetaCyc, so a group may be only a fragment of its pathway.

1. 2-Acyl-sn-glycero-3-phosphoethanolamine (n-C12:0) transporter via facilitated diffusion (periplasm)
   2-Acyl-sn-glycero-3-phosphoethanolamine (n-C12:0) [periplasm] => 2-Acyl-sn-glycero-3-phosphoethanolamine (n-C12:0) [cytosol]

2. 2-Acyl-sn-glycero-3-phosphoethanolamine (n-C14:1) transporter via facilitated diffusion (periplasm)
   2-Acyl-sn-glycero-3-phosphoethanolamine (n-C14:1) [periplasm] => 2-Acyl-sn-glycero-3-phosphoethanolamine (n-C14:1) [cytosol]

3. 2-Acyl-sn-glycero-3-phosphoethanolamine (n-C16:1) transporter via facilitated diffusion (periplasm)
   2-Acyl-sn-glycero-3-phosphoethanolamine (n-C16:1) [periplasm] => 2-Acyl-sn-glycero-3-phosphoethanolamine (n-C16:1) [cytosol]

4. 2-Acyl-sn-glycero-3-phosphoglycerol (n-C14:0) transporter via facilitated diffusion (periplasm)
   2-Acyl-sn-glycero-3-phosphoglycerol (n-C14:0) [periplasm] => 2-Acyl-sn-glycero-3-phosphoglycerol (n-C14:0) [cytosol]

5. 2-Acyl-sn-glycero-3-phosphoglycerol (n-C16:0) transporter via facilitated diffusion (periplasm)
   2-Acyl-sn-glycero-3-phosphoglycerol (n-C16:0) [periplasm] => 2-Acyl-sn-glycero-3-phosphoglycerol (n-C16:0) [cytosol]

6. 2-Acyl-sn-glycero-3-phosphoglycerol (n-C18:0) transporter via facilitated diffusion (periplasm)
   2-Acyl-sn-glycero-3-phosphoglycerol (n-C18:0) [periplasm] => 2-Acyl-sn-glycero-3-phosphoglycerol (n-C18:0) [cytosol]

7. 2-Acyl-sn-glycero-3-phosphoglycerol (n-C18:1) transporter via facilitated diffusion (periplasm)
   2-Acyl-sn-glycero-3-phosphoglycerol (n-C18:1) [periplasm] => 2-Acyl-sn-glycero-3-phosphoglycerol (n-C18:1) [cytosol]

8. L-arginine transport via ABC system (periplasm), EC 3.6.3.21
   L-Arginine [periplasm] + ATP [cytosol] + H2O [cytosol] => ADP [cytosol] + L-Arginine [cytosol] + H+ [cytosol] + Phosphate [cytosol]
   Genes: EFM64739_1 or WP_007788700.1 or WP_007789379.1

9. Arginine/ornithine antiporter (periplasm)
   L-Arginine [periplasm] + Ornithine [cytosol] <=> L-Arginine [cytosol] + Ornithine [periplasm]

10. Ornithine transport via ABC system (periplasm), EC 3.6.3.21
   ATP [cytosol] + H2O [cytosol] + Ornithine [periplasm] => ADP [cytosol] + H+ [cytosol] + Ornithine [cytosol] + Phosphate [cytosol]
   Genes: EFM64739_1 or WP_007789379.1

11. Cellobiose transport via PEPPyr PTS
   Cellobiose [extracellular space] + Phosphoenolpyruvate [cytosol] => 6-Phospho-beta-D-glucosyl-(1,4)-D-glucose [cytosol] + Pyruvate [cytosol]
   Genes: EFM64842_1 or EFM64854_1

12. L-Cysteinylglycine (Cys-Gly) transport via ABC system (periplasm)
   ATP [cytosol] + Cys Gly [periplasm] + H2O [cytosol] => ADP [cytosol] + Cys Gly [cytosol] + H+ [cytosol] + Phosphate [cytosol]

13. CO2 transporter via diffusion (periplasm)
   CO2 [periplasm] <=> CO2 [cytosol]
   Genes: none (spontaneous)

14. Copper transport via ABC system (periplasm), EC 3.6.3.4
   ATP [cytosol] + Copper [periplasm] + H2O [cytosol] => ADP [cytosol] + Copper [cytosol] + H+ [cytosol] + Phosphate [cytosol]
   Genes: WP_007791362.1

15. Cyanate transport via proton symport  periplasm
   Hydrogen cyanide [periplasm] + H+ [periplasm] => Hydrogen cyanide [cytosol] + H+ [cytosol]

16. D-alanine transport in via proton symport (periplasm)
   D-Alanine [periplasm] + H+ [periplasm] => D-Alanine [cytosol] + H+ [cytosol]

17. FAD transporter, periplasm
   Flavin adenine dinucleotide oxidized [cytosol] => Flavin adenine dinucleotide oxidized [periplasm]
   Genes: WP_007789977.1

18. Iron (II) transport via ABC system (GTP) (periplasm)
   Fe2+ [periplasm] + GTP [cytosol] + H2O [cytosol] => Fe2+ [cytosol] + GDP [cytosol] + H+ [cytosol] + Phosphate [cytosol]
   Genes: EFM64516_1 or EFM64559_1

19. Iron (III) transport via ABC system (GTP) (periplasm)
   Iron (Fe3+) [periplasm] + GTP [cytosol] + H2O [cytosol] => Iron (Fe3+) [cytosol] + GDP [cytosol] + H+ [cytosol] + Phosphate [cytosol]
   Genes: EFM64516_1

20. FMN transporter, periplasm
   FMN C17H19N4O9P [cytosol] => FMN C17H19N4O9P [periplasm]
   Genes: WP_007789977.1

21. L-glutamate transport via ABC system (periplasm), EC 3.6.3.21
   ATP [cytosol] + L-Glutamate [periplasm] + H2O [cytosol] => ADP [cytosol] + L-Glutamate [cytosol] + H+ [cytosol] + Phosphate [cytosol]
   Genes: EFM65117_1

22. L-glutamate transport via proton symport, reversible (periplasm)
   L-Glutamate [periplasm] + H+ [periplasm] => L-Glutamate [cytosol] + H+ [cytosol]
   Genes: EFM64164_1 or WP_007790665.1

23. Glycerol transport via channel (periplasm)
   Glycerol [cytosol] <=> Glycerol [periplasm]
   Genes: none (spontaneous)

24. Glutathione export via ABC system (cytoplasm to periplasm)
   ATP [cytosol] + Reduced glutathione [cytosol] + H2O [cytosol] => ADP [cytosol] + Reduced glutathione [periplasm] + H+ [cytosol] + Phosphate [cytosol]
   Genes: EFM63948_1 or WP_007791301.1 or (EFM63948_1 and WP_007791324.1)

25. H2O transport via diffusion (periplasm)
   H2O [periplasm] <=> H2O [cytosol]
   Genes: none (spontaneous)

26. L-leucine transport via ABC system (periplasm)
   ATP [cytosol] + H2O [cytosol] + L-Leucine [periplasm] => ADP [cytosol] + H+ [cytosol] + L-Leucine [cytosol] + Phosphate [cytosol]
   Genes: EFM64281_1 or WP_276324357.1

27. L-leucine reversible transport via proton symport (periplasm)
   H+ [periplasm] + L-Leucine [periplasm] => H+ [cytosol] + L-Leucine [cytosol]
   Genes: EFM64691_1 or WP_007789492.1

28. L-lysine transport via ABC system (periplasm), EC 3.6.3.21
   ATP [cytosol] + H2O [cytosol] + L-Lysine [periplasm] => ADP [cytosol] + H+ [cytosol] + L-Lysine [cytosol] + Phosphate [cytosol]
   Genes: EFM64739_1 or WP_007788842.1 or WP_007789379.1

29. Cytosine transport in via proton symport  periplasm
   5-Methylcytosine [periplasm] + H+ [periplasm] => 5-Methylcytosine [cytosol] + H+ [cytosol]

30. L-methionine transport via ABC system (periplasm)
   ATP [cytosol] + H2O [cytosol] + L-Methionine [periplasm] => ADP [cytosol] + H+ [cytosol] + L-Methionine [cytosol] + Phosphate [cytosol]
   Genes: EFM64281_1 or WP_276324357.1

31. Phosphatidylethanolamine transport via ABC system (n-C12:0, periplasm)
   ATP [cytosol] + H2O [cytosol] + Phosphatidylethanolamine (didodecanoyl, n-C12:0) [cytosol] => ADP [cytosol] + H+ [cytosol] + Phosphatidylethanolamine (didodecanoyl, n-C12:0) [periplasm] + Phosphate [cytosol]
   Genes: EFM64693_1 or WP_050786323.1

32. Phosphatidylethanolamine transport via ABC system (n-C14:1, periplasm)
   ATP [cytosol] + H2O [cytosol] + Phosphatidylethanolamine (ditetradec-7-enoyl, n-C14:1) [cytosol] => ADP [cytosol] + H+ [cytosol] + Phosphatidylethanolamine (ditetradec-7-enoyl, n-C14:1) [periplasm] + Phosphate [cytosol]
   Genes: EFM64693_1 or WP_050786323.1

33. Phosphatidylethanolamine transport via ABC system (n-C16:1, periplasm)
   ATP [cytosol] + H2O [cytosol] + Phosphatidylethanolamine (dihexadec-9enoyl, n-C16:1) [cytosol] => ADP [cytosol] + H+ [cytosol] + Phosphatidylethanolamine (dihexadec-9enoyl, n-C16:1) [periplasm] + Phosphate [cytosol]
   Genes: EFM64693_1 or WP_050786323.1

34. Phosphatidylglycerol transport via ABC system (n-C14:0, periplasm)
   ATP [cytosol] + H2O [cytosol] + Phosphatidylglycerol (ditetradecanoyl, n-C14:0) [cytosol] => ADP [cytosol] + H+ [cytosol] + Phosphatidylglycerol (ditetradecanoyl, n-C14:0) [periplasm] + Phosphate [cytosol]
   Genes: EFM64693_1 or WP_050786323.1

35. Phosphatidylglycerol transport via ABC system (n-C16:0, periplasm)
   ATP [cytosol] + H2O [cytosol] + Phosphatidylglycerol (dihexadecanoyl, n-C16:0) [cytosol] => ADP [cytosol] + H+ [cytosol] + Phosphatidylglycerol (dihexadecanoyl, n-C16:0) [periplasm] + Phosphate [cytosol]
   Genes: EFM64693_1 or WP_050786323.1

36. Phosphatidylglycerol transport via ABC system (n-C18:0, periplasm)
   ATP [cytosol] + H2O [cytosol] + Phosphatidylglycerol (dioctadecanoyl, n-C18:0) [cytosol] => ADP [cytosol] + H+ [cytosol] + Phosphatidylglycerol (dioctadecanoyl, n-C18:0) [periplasm] + Phosphate [cytosol]
   Genes: EFM64693_1 or WP_050786323.1

37. Phosphatidylglycerol transport via ABC system (n-C18:1, periplasm)
   ATP [cytosol] + H2O [cytosol] + Phosphatidylglycerol (dioctadec-11-enoyl, n-C18:1) [cytosol] => ADP [cytosol] + H+ [cytosol] + Phosphatidylglycerol (dioctadec-11-enoyl, n-C18:1) [periplasm] + Phosphate [cytosol]
   Genes: EFM64693_1 or WP_050786323.1

38. Putrescine transport via ABC system (periplasm), EC 3.6.3.31
   ATP [cytosol] + H2O [cytosol] + Putrescine [periplasm] => ADP [cytosol] + H+ [cytosol] + Phosphate [cytosol] + Putrescine [cytosol]
   Genes: EFM64881_1 or EFM64999_1 or WP_007788842.1

39. D-ribose transport via ABC system (periplasm), EC 3.6.3.17
   ATP [cytosol] + H2O [cytosol] + D-Ribose [periplasm] => ADP [cytosol] + H+ [cytosol] + Phosphate [cytosol] + D-Ribose [cytosol]
   Genes: EFM64739_1

40. L-serine via sodium symport (periplasm)
   Sodium [periplasm] + L-Serine [periplasm] => Sodium [cytosol] + L-Serine [cytosol]
   Genes: EFM63983_1 or WP_007791197.1

41. Thiocyanate transport via diffusion  periplasm to periplasm
   Thiocyanate [periplasm] <=> Thiocyanate [cytosol]
   Genes: none (spontaneous)

42. L-alanine transport via ABC system (periplasm)
   L-Alanine [periplasm] + ATP [cytosol] + H2O [cytosol] => ADP [cytosol] + L-Alanine [cytosol] + H+ [cytosol] + Phosphate [cytosol]
   Genes: WP_276324357.1

43. L-alanine export via facilited diffusion
   L-Alanine [cytosol] => L-Alanine [periplasm]

44. L-cysteine export via ABC system (cytoplasm to periplasm), EC 3.6.3.21
   ATP [cytosol] + L-Cysteine [cytosol] + H2O [cytosol] => ADP [cytosol] + L-Cysteine [periplasm] + H+ [cytosol] + Phosphate [cytosol]
   Genes: EFM63948_1 or WP_007791301.1 or (EFM63948_1 and WP_007791324.1)

45. L-cysteine uptake via ABC system (periplasm), EC 3.6.3.21
   ATP [cytosol] + L-Cysteine [periplasm] + H2O [cytosol] => ADP [cytosol] + L-Cysteine [cytosol] + H+ [cytosol] + Phosphate [cytosol]

46. Spermidine transport via ABC system (periplasm), EC 3.6.3.31
   ATP [cytosol] + H2O [cytosol] + Spermidine [periplasm] => ADP [cytosol] + H+ [cytosol] + Phosphate [cytosol] + Spermidine [cytosol]
   Genes: EFM64999_1 or WP_007788842.1

47. Spermidine transport out via proton antiport (periplasm)
   H+ [periplasm] + Spermidine [cytosol] => H+ [cytosol] + Spermidine [periplasm]

48. L-threonine transport via ABC system (periplasm)
   ATP [cytosol] + H2O [cytosol] + L-Threonine [periplasm] => ADP [cytosol] + H+ [cytosol] + Phosphate [cytosol] + L-Threonine [cytosol]
   Genes: EFM64281_1 or WP_276324357.1

49. L-threonine efflux transport via proton antiport (periplasm)
   H+ [periplasm] + L-Threonine [cytosol] => H+ [cytosol] + L-Threonine [periplasm]

50. L-threonine  via sodium symport (periplasm)
   Sodium [periplasm] + L-Threonine [periplasm] => Sodium [cytosol] + L-Threonine [cytosol]
   Genes: EFM63983_1 or WP_007791197.1

51. L-valine transport via ABC system (periplasm)
   ATP [cytosol] + H2O [cytosol] + L-Valine [periplasm] => ADP [cytosol] + H+ [cytosol] + Phosphate [cytosol] + L-Valine [cytosol]
   Genes: EFM64281_1 or WP_276324357.1

52. L-valine transport out via proton antiport (periplasm)
   H+ [periplasm] + L-Valine [cytosol] => H+ [cytosol] + L-Valine [periplasm]

Subsystem: Transport, Inner Membrane